Pathway: Cysteine and methionine metabolism - Klebsiella pneumoniae subsp. pneumoniae KPNIH32
KEGG pathway kpg00270
Organism: Klebsiella pneumoniae subsp. pneumoniae KPNIH32 (Prokaryotes > Bacteria > Enterobacteria > Klebsiella)
The steps and any description are KEGG's general ones. This genome's genes are matched to them by orthology.
Class: Metabolism > Amino acid metabolism

Cysteine and methionine are sulfur-containing amino acids. Cysteine is synthesized from serine through different pathways in different organism groups. In bacteria and plants, cysteine is converted from serine (via acetylserine) by transfer of hydrogen sulfide. In animals, methionine-derived homocysteine is used as sulfur source and its condensation product with serine (cystathionine) is converted to cysteine. Cysteine is metabolized to pyruvate in multiple routes. Methionine is an essential amino acid, which animals cannot synthesize. In bacteria and plants, methionine is synthesized from aspartate. S-Adenosylmethionine (SAM), synthesized from methionine and ATP, is a methyl group donor in many important transfer reactions including DNA methylation for regulation of gene expression. SAM may also be used to regenerate methionine in the methionine salvage pathway.

## Methionine salvage pathway (module M00034, complete in this genome)
1. L-Methionine => S-Adenosyl-L-methionine. Orthophosphate + Diphosphate + S-Adenosyl-L-methionine <=> ATP + L-Methionine + H2O (R00177, EC 2.5.1.6). Catalysed by S-adenosylmethionine synthetase: KPNIH32_23235.
2. S-Adenosyl-L-methionine => S-Adenosylmethioninamine. S-Adenosyl-L-methionine + H+ <=> S-Adenosylmethioninamine + CO2 (R00178, EC 4.1.1.50). Catalysed by S-adenosylmethionine decarboxylase: KPNIH32_04495.
3. S-Adenosylmethioninamine => 5'-Methylthioadenosine. S-Adenosylmethioninamine + Putrescine <=> 5'-Methylthioadenosine + Spermidine (R01920, EC 2.5.1.16). Catalysed by spermidine synthase: KPNIH32_04500.
4. 5'-Methylthioadenosine => 5-Methylthio-D-ribose. 5'-Methylthioadenosine + H2O <=> Adenine + 5-Methylthio-D-ribose (R01401, EC 3.2.2.9). Catalysed by adenosylhomocysteine nucleosidase: KPNIH32_04775.
5. 5-Methylthio-D-ribose => S-Methyl-5-thio-D-ribose 1-phosphate. ATP + 5-Methylthio-D-ribose <=> ADP + S-Methyl-5-thio-D-ribose 1-phosphate (R04143, EC 2.7.1.100). Catalysed by 5-methylthioribose kinase: KPNIH32_07610.
* Alternative to steps 4-5: 5'-Methylthioadenosine => S-Methyl-5-thio-D-ribose 1-phosphate. 5'-Methylthioadenosine + Orthophosphate <=> Adenine + S-Methyl-5-thio-D-ribose 1-phosphate (R01402, EC 2.4.2.28). Catalysed by purine-nucleoside/S-methyl-5'-thioadenosine phosphorylase / adenosine deaminase: KPNIH32_15665, KPNIH32_20760.
6. S-Methyl-5-thio-D-ribose 1-phosphate <=> S-Methyl-5-thio-D-ribulose 1-phosphate (R04420, EC 5.3.1.23). Catalysed by methylthioribose-1-phosphate isomerase: KPNIH32_07615.
7. S-Methyl-5-thio-D-ribulose 1-phosphate => 2,3-Diketo-5-methylthiopentyl-1-phosphate. S-Methyl-5-thio-D-ribulose 1-phosphate <=> 2,3-Diketo-5-methylthiopentyl-1-phosphate + H2O (R07392, EC 4.2.1.109). Catalysed by methylthioribulose-1-phosphate dehydratase: KPNIH32_07655.
8. 2,3-Diketo-5-methylthiopentyl-1-phosphate => 2-Hydroxy-3-keto-5-methylthiopentenyl-1-phosphate. Reaction R07393. No gene is listed for this step.
9. 2-Hydroxy-3-keto-5-methylthiopentenyl-1-phosphate => 1,2-Dihydroxy-5-(methylthio)pent-1-en-3-one. Reaction R07394. No gene is listed for this step.
* Alternative to steps 8-9: 2,3-Diketo-5-methylthiopentyl-1-phosphate => 1,2-Dihydroxy-5-(methylthio)pent-1-en-3-one. 2,3-Diketo-5-methylthiopentyl-1-phosphate + H2O <=> 1,2-Dihydroxy-5-(methylthio)pent-1-en-3-one + Orthophosphate (R07395, EC 3.1.3.77). Catalysed by enolase-phosphatase E1: KPNIH32_07705.
10. 1,2-Dihydroxy-5-(methylthio)pent-1-en-3-one => 4-Methylthio-2-oxobutanoic acid. 1,2-Dihydroxy-5-(methylthio)pent-1-en-3-one + Oxygen <=> 4-Methylthio-2-oxobutanoic acid + Formate (R07364, EC 1.13.11.54). Catalysed by 1,2-dihydroxy-3-keto-5-methylthiopentene dioxygenase: KPNIH32_07700.
11. 4-Methylthio-2-oxobutanoic acid => L-Methionine. 4-Methylthio-2-oxobutanoic acid + L-Glutamate <=> L-Methionine + 2-Oxoglutarate (R07396, EC 2.6.1.57). Catalysed by aromatic-amino-acid transaminase: KPNIH32_01540, KPNIH32_12015. Alternatively: L-Glutamine + 4-Methylthio-2-oxobutanoic acid <=> 2-Oxoglutaramate + L-Methionine (R12507, EC 2.6.1.117). Catalysed by L-glutamine---4-(methylsulfanyl)-2-oxobutanoate aminotransferase: KPNIH32_11995.

## Methionine biosynthesis, aspartate => homoserine => methionine (module M00017, complete in this genome)
1. L-Aspartate => 4-Phospho-L-aspartate. ATP + L-Aspartate <=> ADP + 4-Phospho-L-aspartate (R00480, EC 2.7.2.4). Catalysed by aspartate kinase: KPNIH32_01380; bifunctional aspartokinase / homoserine dehydrogenase 1: thrA (KPNIH32_03825); bifunctional aspartokinase / homoserine dehydrogenase 2: metL (KPNIH32_00455).
2. 4-Phospho-L-aspartate => L-Aspartate 4-semialdehyde. L-Aspartate 4-semialdehyde + Orthophosphate + NADP+ <=> 4-Phospho-L-aspartate + NADPH + H+ (R02291, EC 1.2.1.11). Catalysed by aspartate-semialdehyde dehydrogenase: KPNIH32_13860, KPNIH32_25840.
3. L-Aspartate 4-semialdehyde <=> L-Homoserine. L-Homoserine + NAD+ <=> L-Aspartate 4-semialdehyde + NADH + H+ (R01773, EC 1.1.1.3). Catalysed by bifunctional aspartokinase / homoserine dehydrogenase 1: thrA; bifunctional aspartokinase / homoserine dehydrogenase 2: metL. Alternatively: L-Homoserine + NADP+ <=> L-Aspartate 4-semialdehyde + NADPH + H+ (R01775, EC 1.1.1.3). Catalysed by bifunctional aspartokinase / homoserine dehydrogenase 1: thrA; bifunctional aspartokinase / homoserine dehydrogenase 2: metL.
4. L-Homoserine <=> O-Succinyl-L-homoserine. Succinyl-CoA + L-Homoserine <=> CoA + O-Succinyl-L-homoserine (R01777, EC 2.3.1.46). Catalysed by homoserine O-succinyltransferase/O-acetyltransferase: KPNIH32_01290.
5. O-Succinyl-L-homoserine => L-Cystathionine. O-Succinyl-L-homoserine + L-Cysteine <=> L-Cystathionine + Succinate (R03260, EC 2.5.1.48). Catalysed by cystathionine gamma-synthase: KPNIH32_00450.
6. From the product of step 3: L-Homoserine => O-Phospho-L-homoserine. ATP + L-Homoserine <=> ADP + O-Phospho-L-homoserine (R01771, EC 2.7.1.39). Catalysed by homoserine kinase: KPNIH32_03830.
7. O-Phospho-L-homoserine => L-Cystathionine. Reaction R13363. No gene is listed for this step.
8. L-Cystathionine => L-Homocysteine. L-Cystathionine + H2O <=> L-Homocysteine + Ammonia + Pyruvate (R01286, EC 4.4.1.13). Catalysed by cysteine-S-conjugate beta-lyase: KPNIH32_23795; cysteine-S-conjugate beta-lyase: KPNIH32_12375.
9. L-Homocysteine => L-Methionine. 5-Methyltetrahydrofolate + L-Homocysteine <=> Tetrahydrofolate + L-Methionine (R00946, EC 2.1.1.13). Catalysed by 5-methyltetrahydrofolate--homocysteine methyltransferase: metH (KPNIH32_01315). Alternatively: 5-Methyltetrahydropteroyltri-L-glutamate + L-Homocysteine <=> Tetrahydropteroyltri-L-glutamate + L-Methionine (R04405, EC 2.1.1.14). Catalysed by 5-methyltetrahydropteroyltriglutamate--homocysteine methyltransferase: KPNIH32_00935, KPNIH32_15880.

## Methionine degradation (module M00035, complete in this genome)
1. L-Methionine => S-Adenosyl-L-methionine. Reaction R00177 (KPNIH32_23235), as in step 1 of module M00034.
2. S-Adenosyl-L-methionine => S-Adenosyl-L-homocysteine. S-Adenosyl-L-methionine + DNA cytosine <=> S-Adenosyl-L-homocysteine + 5-Methylcytosine in DNA (R04858, EC 2.1.1.37). Catalysed by DNA (cytosine-5)-methyltransferase 1: KPNIH32_17365, KPNIH32_28010.
3. S-Adenosyl-L-homocysteine => L-Homocysteine. S-Adenosyl-L-homocysteine + H2O <=> Adenosine + L-Homocysteine (R00192, EC 3.13.2.1). Catalysed by adenosylhomocysteinase: KPNIH32_18115.
4. L-Serine + L-Homocysteine => L-Cystathionine. L-Serine + L-Homocysteine <=> L-Cystathionine + H2O (R01290, EC 4.2.1.22). Catalysed by cystathionine beta-synthase: KPNIH32_23700.

## Cysteine biosynthesis, serine => cysteine (module M00021, complete in this genome)
1. L-Serine <=> O-Acetyl-L-serine. L-Serine + Acetyl-CoA <=> O-Acetyl-L-serine + CoA (R00586, EC 2.3.1.30). Catalysed by serine O-acetyltransferase: cysE (KPNIH32_26645).
2. O-Acetyl-L-serine + Hydrogen sulfide => L-Cysteine. O-Acetyl-L-serine + Hydrogen sulfide <=> L-Cysteine + Acetate (R00897, EC 2.5.1.47). Catalysed by cysteine synthase: KPNIH32_19685.

## Cysteine biosynthesis, methionine => cysteine (module M00609, partly present)
1. L-Methionine => S-Adenosyl-L-methionine. Reaction R00177 (KPNIH32_23235), as in step 1 of module M00034.
2. S-Adenosyl-L-methionine => S-Adenosyl-L-homocysteine. Reaction R10404. No gene is listed for this step.
3. S-Adenosyl-L-homocysteine => S-Ribosyl-L-homocysteine. S-Adenosyl-L-homocysteine + H2O <=> S-Ribosyl-L-homocysteine + Adenine (R00194, EC 3.2.2.9). Catalysed by adenosylhomocysteine nucleosidase: KPNIH32_04775.
4. S-Ribosyl-L-homocysteine => L-Homocysteine. S-Ribosyl-L-homocysteine <=> (S)-4,5-Dihydroxypentane-2,3-dione + L-Homocysteine (R01291, EC 4.4.1.21). Catalysed by S-ribosylhomocysteine lyase: KPNIH32_21420.
5. L-Homocysteine => L-Cystathionine. Reaction R10305. No gene is listed for this step.
6. L-Cystathionine <=> L-Cysteine. L-Cystathionine + H2O <=> L-Cysteine + Ammonia + 2-Oxobutanoate (R01001, EC 4.4.1.1). Catalysed by cystathionine gamma-lyase: KPNIH32_23705.

## Further reactions
* 1,2-Dihydroxy-5-(methylthio)pent-1-en-3-one => 3-(Methylthio)propanoate. 1,2-Dihydroxy-5-(methylthio)pent-1-en-3-one + Oxygen <=> 3-(Methylthio)propanoate + Formate + CO (R07363, EC 1.13.11.53). Catalysed by 1,2-dihydroxy-3-keto-5-methylthiopentene dioxygenase: KPNIH32_07700.
* L-Homocysteine => L-Methionine. S-Methyl-L-methionine + L-Homocysteine <=> 2 L-Methionine (R11063, EC 2.1.1.10). Catalysed by homocysteine S-methyltransferase: KPNIH32_05525.
* L-Homoserine => O-Acetyl-L-homoserine. Acetyl-CoA + L-Homoserine <=> CoA + O-Acetyl-L-homoserine (R01776, EC 2.3.1.31). Catalysed by homoserine O-succinyltransferase/O-acetyltransferase: KPNIH32_01290.
* O-Acetyl-L-homoserine => L-Homocysteine. O-Acetyl-L-homoserine + Thiosulfate + Thioredoxin + H+ <=> L-Homocysteine + Sulfite + Thioredoxin disulfide + Acetate (R02026). Catalysed by cystathionine gamma-synthase: KPNIH32_00450.
* O-Acetyl-L-homoserine => L-Cystathionine. O-Acetyl-L-homoserine + L-Cysteine <=> L-Cystathionine + Acetate (R03217, EC 2.5.1.48). Catalysed by cystathionine gamma-synthase: KPNIH32_00450.
* O-Succinyl-L-homoserine => 2-Oxobutanoate. O-Succinyl-L-homoserine + H2O <=> 2-Oxobutanoate + Succinate + Ammonia (R00999, EC 2.5.1.48). Catalysed by cystathionine gamma-synthase: KPNIH32_00450.
* 2-Oxobutanoate <=> (S)-2-Aminobutanoate. (S)-2-Aminobutanoate + 2-Oxoglutarate <=> 2-Oxobutanoate + L-Glutamate (R10991, EC 2.6.1.42). Catalysed by branched-chain amino acid aminotransferase: KPNIH32_00635.
* (S)-2-Aminobutanoate => gamma-L-Glutamyl-L-2-aminobutyrate. ATP + L-Glutamate + (S)-2-Aminobutanoate <=> ADP + Orthophosphate + gamma-L-Glutamyl-L-2-aminobutyrate (R10993, EC 6.3.2.2). Catalysed by glutamate---cysteine ligase: KPNIH32_21425.
* O-Succinyl-L-homoserine => L-Homocysteine. O-Succinyl-L-homoserine + Hydrogen sulfide <=> L-Homocysteine + Succinate (R01288, EC 2.5.1.48). Catalysed by cystathionine gamma-synthase: KPNIH32_00450.
* L-Cysteine <=> Pyruvate. L-Cysteine + H2O <=> Hydrogen sulfide + Pyruvate + Ammonia (R00782, EC 4.4.1.1, 4.4.1.13, 4.4.1.28). Catalysed by cystathionine gamma-lyase: KPNIH32_23705; cysteine-S-conjugate beta-lyase: KPNIH32_23795; cysteine-S-conjugate beta-lyase: KPNIH32_12375; L-cysteine desulfidase: KPNIH32_06030.
* 3-Sulfino-L-alanine => 3-Sulfinylpyruvate. 3-Sulfino-L-alanine + 2-Oxoglutarate <=> 3-Sulfinylpyruvate + L-Glutamate (R02619, EC 2.6.1.1). Catalysed by aspartate aminotransferase: KPNIH32_09550.
* Mercaptopyruvate => 3-Mercaptolactate. 3-Mercaptolactate + NAD+ <=> Mercaptopyruvate + NADH + H+ (R03104, EC 1.1.1.27). Catalysed by L-lactate dehydrogenase: ldh (KPNIH32_13095).
* Mercaptopyruvate => Pyruvate. Mercaptopyruvate + Thioredoxin <=> Hydrogen sulfide + Pyruvate + Thioredoxin disulfide (R03105, EC 2.8.1.2). Catalysed by thiosulfate/3-mercaptopyruvate sulfurtransferase: sseA (KPNIH32_20425).
* L-Cysteine <=> Mercaptopyruvate. L-Cysteine + 2-Oxoglutarate <=> Mercaptopyruvate + Glutamate (R00896, EC 2.6.1.1). Catalysed by aspartate aminotransferase: KPNIH32_09550.
* L-Cysteate <=> 3-Sulfopyruvate. L-Cysteate + 2-Oxoglutarate <=> 3-Sulfopyruvate + L-Glutamate (R02433, EC 2.6.1.1). Catalysed by aspartate aminotransferase: KPNIH32_09550.
* L-Cysteine <=> D-Cysteine (R00903, EC 5.1.1.10). Catalysed by amino-acid racemase: KPNIH32_22585.
* D-Cysteine => Pyruvate. D-Cysteine + H2O <=> Hydrogen sulfide + Ammonia + Pyruvate (R01874, EC 4.4.1.15). Catalysed by D-cysteine desulfhydrase: KPNIH32_17310.
* L-Cystine => Thiocysteine. L-Cystine + H2O <=> Pyruvate + Ammonia + Thiocysteine (R02408, EC 4.4.1.1, 4.4.1.13). Catalysed by cystathionine gamma-lyase: KPNIH32_23705; cysteine-S-conjugate beta-lyase: KPNIH32_23795; cysteine-S-conjugate beta-lyase: KPNIH32_12375.
* L-Serine => Dehydroalanine. L-Serine <=> Dehydroalanine + H2O (R00590, EC 4.3.1.17). Catalysed by L-serine dehydratase: KPNIH32_16840, KPNIH32_22055.
* O-Phospho-L-serine <=> 3-Phosphonooxypyruvate. O-Phospho-L-serine + 2-Oxoglutarate <=> 3-Phosphonooxypyruvate + L-Glutamate (R04173, EC 2.6.1.52). Catalysed by phosphoserine aminotransferase: KPNIH32_09450.
* 3-Phosphonooxypyruvate <=> 3-Phospho-D-glycerate. 3-Phospho-D-glycerate + NAD+ <=> 3-Phosphonooxypyruvate + NADH + H+ (R01513, EC 1.1.1.95). Catalysed by D-3-phosphoglycerate dehydrogenase / 2-oxoglutarate reductase: KPNIH32_05225, KPNIH32_07665, KPNIH32_23075.
* O-Phospho-L-serine => L-Cysteine. O-Phospho-L-serine + Hydrogen sulfide <=> L-Cysteine + Orthophosphate (R07274, EC 2.5.1.47). Catalysed by cysteine synthase: KPNIH32_19685.
* O-Acetyl-L-serine => S-Sulfo-L-cysteine. O-Acetyl-L-serine + Thiosulfate <=> S-Sulfo-L-cysteine + Acetate (R03132, EC 2.5.1.144). Catalysed by S-sulfo-L-cysteine synthase (O-acetyl-L-serine-dependent): cysM (KPNIH32_19730).
* L-Methionine S-oxide => L-Methionine. L-Methionine + Thioredoxin disulfide + H2O <=> L-Methionine S-oxide + Thioredoxin (R02025, EC 1.8.4.14). Catalysed by L-methionine (R)-S-oxide reductase: KPNIH32_16945.
* (2R)-3-Sulfolactate <=> 3-Sulfopyruvate. (2R)-3-Sulfolactate + NAD+ <=> 3-Sulfopyruvate + NADH + H+ (R07136, EC 1.1.1.37). Catalysed by malate dehydrogenase: KPNIH32_24930.

## Modules complete in this genome
* Cysteine biosynthesis, serine => cysteine (M00021)
* Methionine degradation (M00035)
* Methionine salvage pathway (M00034)
* Cysteine biosynthesis, homocysteine + serine => cysteine (M00338)
* Methionine biosynthesis, aspartate => homoserine => methionine (M00017)
